Citrate cycle (TCA cycle) in Lacticaseibacillus rhamnosus
Subsystem of Lactobacillus rhamnosus strain ASCC 3016 (Tjmoutinho/Lactobacillus), a genome-scale metabolic model of Lacticaseibacillus rhamnosus. It holds 3 reactions and 2 genes.
The model file names no subsystems; reactions are grouped by the subsystem or pathway that their identifiers have in BiGG, VMH, KEGG or MetaCyc, so a group may be only a fragment of its pathway.

reaction | equation | compartment | EC | gene rule | PMID
(S)-malate hydro-lyase (fumarate-forming) | L-Malate ⇌ H2O + Fumarate | cytosol | 4.2.1.2 | 47715_._209_._peg_._3157 | -
3-Carboxy-1-hydroxypropyl-ThPP:lipoamde | Lipoamide + 3-Carboxy-1-hydroxypropyl-ThPP ⇌ TPP + S-Succinyldihydrolipoamide | cytosol | 1.2.4.2 | 47715_._209_._peg_._361 | -
2-Oxoglutarate:Thiamin diphosphate 2-oxidoreductase(decarboxylating | 2-Oxoglutarate + TPP + H+ → CO2 + 3-Carboxy-1-hydroxypropyl-ThPP | cytosol | 1.2.4.2 | 47715_._209_._peg_._361 | -

Genes: 47715_._209_._peg_._361, 47715_._209_._peg_._3157